Metabolic pathways - Thermomonas sp. HDW16 (part 3 of 7)
KEGG pathway theh01100
Organism: Thermomonas sp. HDW16 (Prokaryotes > Bacteria > other Gammaproteobacteria > Thermomonas)
The steps and any description are KEGG's general ones. This genome's genes are matched to them by orthology.

[Shikimate pathway, phosphoenolpyruvate + erythrose-4P => chorismate (module M00022, complete in this genome)]
Step 6: Shikimate 3-phosphate <=> 5-O-(1-Carboxyvinyl)-3-phosphoshikimate. Phosphoenolpyruvate + Shikimate 3-phosphate <=> Orthophosphate + 5-O-(1-Carboxyvinyl)-3-phosphoshikimate (R03460, EC 2.5.1.19). Catalysed by 3-phosphoshikimate 1-carboxyvinyltransferase: aroA (G7079_07280).
Step 7: 5-O-(1-Carboxyvinyl)-3-phosphoshikimate <=> Chorismate. 5-O-(1-Carboxyvinyl)-3-phosphoshikimate <=> Chorismate + Orthophosphate (R01714, EC 4.2.3.5). Catalysed by chorismate synthase: aroC (G7079_06630).

[UDP-MurNAc biosynthesis, Fru-6P => UDP-MurNAc (module M00995, complete in this genome)]
Step 1: D-Fructose 6-phosphate <=> D-Glucosamine 6-phosphate. L-Glutamine + D-Fructose 6-phosphate <=> L-Glutamate + D-Glucosamine 6-phosphate (R00768, EC 2.6.1.16). Catalysed by glutamine---fructose-6-phosphate transaminase (isomerizing): glmS (G7079_02820).
Step 2: D-Glucosamine 6-phosphate <=> alpha-D-Glucosamine 1-phosphate. alpha-D-Glucosamine 1-phosphate <=> D-Glucosamine 6-phosphate (R02060, EC 5.4.2.10). Catalysed by phosphoglucosamine mutase: glmM (G7079_06675).
Step 3: alpha-D-Glucosamine 1-phosphate <=> N-Acetyl-alpha-D-glucosamine 1-phosphate. Acetyl-CoA + alpha-D-Glucosamine 1-phosphate <=> CoA + N-Acetyl-alpha-D-glucosamine 1-phosphate (R05332, EC 2.3.1.157). Catalysed by bifunctional UDP-N-acetylglucosamine pyrophosphorylase / glucosamine-1-phosphate N-acetyltransferase: glmU (G7079_02815).
Step 4: N-Acetyl-alpha-D-glucosamine 1-phosphate <=> UDP-N-acetyl-alpha-D-glucosamine. UTP + N-Acetyl-alpha-D-glucosamine 1-phosphate <=> Diphosphate + UDP-N-acetyl-alpha-D-glucosamine (R00416, EC 2.7.7.23). Catalysed by bifunctional UDP-N-acetylglucosamine pyrophosphorylase / glucosamine-1-phosphate N-acetyltransferase: glmU.
Step 5: UDP-N-acetyl-alpha-D-glucosamine <=> UDP-N-acetyl-3-(1-carboxyvinyl)-D-glucosamine. Phosphoenolpyruvate + UDP-N-acetyl-alpha-D-glucosamine <=> UDP-N-acetyl-3-(1-carboxyvinyl)-D-glucosamine + Orthophosphate (R00660, EC 2.5.1.7). Catalysed by UDP-N-acetylglucosamine 1-carboxyvinyltransferase: murA (G7079_04405).
Step 6: UDP-N-acetyl-3-(1-carboxyvinyl)-D-glucosamine <=> UDP-N-acetylmuramate. UDP-N-acetylmuramate + NAD+ <=> UDP-N-acetyl-3-(1-carboxyvinyl)-D-glucosamine + NADH + H+ (R03191, EC 1.3.1.98). Catalysed by UDP-N-acetylmuramate dehydrogenase: murB (G7079_09555). Alternatively: UDP-N-acetylmuramate + NADP+ <=> UDP-N-acetyl-3-(1-carboxyvinyl)-D-glucosamine + NADPH + H+ (R03192, EC 1.3.1.98). Catalysed by UDP-N-acetylmuramate dehydrogenase: murB.

[Tryptophan biosynthesis, chorismate => tryptophan (module M00023, complete in this genome)]
Step 1: Chorismate <=> Anthranilate. Chorismate + Ammonia <=> Anthranilate + Pyruvate + H2O (R00985, EC 4.1.3.27). Catalysed by anthranilate synthase component I: G7079_12810; anthranilate synthase component II: G7079_12800. Alternatively: Chorismate + L-Glutamine <=> Anthranilate + Pyruvate + L-Glutamate (R00986, EC 4.1.3.27). Catalysed by anthranilate synthase component I: G7079_12810; anthranilate synthase component II: G7079_12800.
Step 2: Anthranilate <=> N-(5-Phospho-D-ribosyl)anthranilate. N-(5-Phospho-D-ribosyl)anthranilate + Diphosphate <=> Anthranilate + 5-Phospho-alpha-D-ribose 1-diphosphate (R01073, EC 2.4.2.18). Catalysed by anthranilate phosphoribosyltransferase: trpD (G7079_12795).
Step 3: N-(5-Phospho-D-ribosyl)anthranilate <=> 1-(2-Carboxyphenylamino)-1-deoxy-D-ribulose 5-phosphate (R03509, EC 5.3.1.24). Catalysed by phosphoribosylanthranilate isomerase: G7079_06650.
Step 4: 1-(2-Carboxyphenylamino)-1-deoxy-D-ribulose 5-phosphate <=> Indoleglycerol phosphate. 1-(2-Carboxyphenylamino)-1-deoxy-D-ribulose 5-phosphate <=> Indoleglycerol phosphate + CO2 + H2O (R03508, EC 4.1.1.48). Catalysed by indole-3-glycerol phosphate synthase: trpC (G7079_12765).
Step 5: Indoleglycerol phosphate <=> L-Tryptophan. L-Serine + Indoleglycerol phosphate <=> L-Tryptophan + D-Glyceraldehyde 3-phosphate + H2O (R02722, EC 4.2.1.20). Catalysed by tryptophan synthase alpha chain: G7079_06665; tryptophan synthase beta chain: trpB (G7079_06655).

[Glyoxylate cycle (module M00012, complete in this genome)]
Step 1: Acetyl-CoA + Oxaloacetate <=> Citrate. Reaction R00351 (G7079_03650, prpC), as in step 1 of module M00009.
Step 2: Citrate <=> cis-Aconitate. Reaction R01325 (acnA, G7079_07790), as in step 2 of module M00009.
Step 3: cis-Aconitate <=> Isocitrate. Reaction R01900 (acnA, G7079_07790), as in step 2 of module M00009.
Step 4: Isocitrate <=> Glyoxylate. Isocitrate <=> Succinate + Glyoxylate (R00479, EC 4.1.3.1). Catalysed by isocitrate/methylisocitrate lyase: aceA.
Step 5: Acetyl-CoA + Glyoxylate <=> (S)-Malate. (S)-Malate + CoA <=> Acetyl-CoA + H2O + Glyoxylate (R00472, EC 2.3.3.9). Catalysed by malate synthase: G7079_02040.
Step 6: (S)-Malate <=> Oxaloacetate. Reaction R00342 (G7079_11105), as in step 10 of module M00009.

[Threonine biosynthesis, aspartate => homoserine => threonine (module M00018, complete in this genome)]
Step 1: L-Aspartate <=> 4-Phospho-L-aspartate. Reaction R00480 (thrA, G7079_04610), as in step 1 of module M00016.
Step 2: 4-Phospho-L-aspartate <=> L-Aspartate 4-semialdehyde. Reaction R02291 (G7079_06635), as in step 2 of module M00016.
Step 3: L-Aspartate 4-semialdehyde <=> L-Homoserine. L-Homoserine + NAD+ <=> L-Aspartate 4-semialdehyde + NADH + H+ (R01773, EC 1.1.1.3). Catalysed by homoserine dehydrogenase: G7079_04210; bifunctional aspartokinase / homoserine dehydrogenase 1: thrA. Alternatively: L-Homoserine + NADP+ <=> L-Aspartate 4-semialdehyde + NADPH + H+ (R01775, EC 1.1.1.3). Catalysed by homoserine dehydrogenase: G7079_04210; bifunctional aspartokinase / homoserine dehydrogenase 1: thrA.
Step 4: L-Homoserine <=> O-Phospho-L-homoserine. ATP + L-Homoserine <=> ADP + O-Phospho-L-homoserine (R01771, EC 2.7.1.39). Catalysed by homoserine kinase: G7079_09520.
Step 5: O-Phospho-L-homoserine <=> L-Threonine. O-Phospho-L-homoserine + H2O <=> L-Threonine + Orthophosphate (R01466, EC 4.2.3.1). Catalysed by threonine synthase: thrC (G7079_09525).

[Pyrimidine deoxyribonucleotide biosynthesis, UDP => dTTP (module M00938, complete in this genome)]
Step 1: UDP <=> dUDP. Reaction R02018 (G7079_08530, G7079_13220, G7079_08525), as in step 7 of module M00053.
Step 2: dUDP <=> dUTP. Reaction R02331 (ndk), as in step 8 of module M00053.
Step 3: dUTP <=> dUMP. dUTP + H2O <=> dUMP + Diphosphate (R02100, EC 3.6.1.23). Catalysed by dUTP diphosphatase: dut (G7079_02135).
Step 4: dUMP <=> dTMP. dUMP + 5,10-Methylenetetrahydrofolate <=> Dihydrofolate + dTMP (R02101, EC 2.1.1.45). Catalysed by thymidylate synthase: G7079_11700.
Step 5: dTMP <=> dTDP. ATP + dTMP <=> ADP + dTDP (R02094, EC 2.7.4.9). Catalysed by dTMP kinase: G7079_09720.
Step 6: dTDP <=> dTTP. ATP + dTDP <=> ADP + dTTP (R02093, EC 2.7.4.6). Catalysed by nucleoside-diphosphate kinase: ndk.

[Guanine ribonucleotide biosynthesis, IMP => GDP,GTP (module M00050, complete in this genome)]
Step 1: IMP <=> Xanthosine 5'-phosphate. IMP + NAD+ + H2O <=> Xanthosine 5'-phosphate + NADH + H+ (R01130, EC 1.1.1.205). Catalysed by IMP dehydrogenase: guaB (G7079_07600).
Step 2: Xanthosine 5'-phosphate <=> GMP. ATP + Xanthosine 5'-phosphate + Ammonia <=> AMP + Diphosphate + GMP (R01230, EC 6.3.5.2). Catalysed by GMP synthase (glutamine-hydrolysing): G7079_01490, guaA (G7079_07605), G7079_08665. Alternatively: ATP + Xanthosine 5'-phosphate + L-Glutamine + H2O <=> AMP + Diphosphate + GMP + L-Glutamate (R01231, EC 6.3.5.2). Catalysed by GMP synthase (glutamine-hydrolysing): G7079_01490, guaA, G7079_08665.
Step 3: GMP <=> GDP. ATP + GMP <=> ADP + GDP (R00332, EC 2.7.4.8). Catalysed by guanylate kinase: gmk (G7079_03615).
Step 4: GDP <=> GTP. ATP + GDP <=> ADP + GTP (R00330, EC 2.7.4.6). Catalysed by nucleoside-diphosphate kinase: ndk.

[Pyrimidine ribonucleotide biosynthesis, UMP => UDP/UTP,CDP/CTP (module M00052, complete in this genome)]
Step 1: UMP <=> UDP. ATP + UMP <=> ADP + UDP (R00158, EC 2.7.4.22). Catalysed by uridylate kinase: G7079_05695.
Step 2: UDP <=> UTP. ATP + UDP <=> ADP + UTP (R00156, EC 2.7.4.6). Catalysed by nucleoside-diphosphate kinase: ndk.
Step 3: UTP <=> CTP. ATP + UTP + Ammonia <=> ADP + Orthophosphate + CTP (R00571, EC 6.3.4.2). Catalysed by CTP synthase: G7079_10605. Alternatively: ATP + UTP + L-Glutamine + H2O <=> ADP + Orthophosphate + CTP + L-Glutamate (R00573, EC 6.3.4.2). Catalysed by CTP synthase: G7079_10605.
Step 4: CTP <=> CDP. ATP + CDP <=> ADP + CTP (R00570, EC 2.7.4.6). Catalysed by nucleoside-diphosphate kinase: ndk.

[Histidine degradation, histidine => N-formiminoglutamate => glutamate (module M00045, complete in this genome)]
Step 1: L-Histidine <=> Urocanate. L-Histidine <=> Urocanate + Ammonia (R01168, EC 4.3.1.3). Catalysed by histidine ammonia-lyase: G7079_09125.
Step 2: Urocanate <=> 4-Imidazolone-5-propanoate. 4-Imidazolone-5-propanoate <=> Urocanate + H2O (R02914, EC 4.2.1.49). Catalysed by urocanate hydratase: hutU (G7079_10920).
Step 3: 4-Imidazolone-5-propanoate <=> N-Formimino-L-glutamate. 4-Imidazolone-5-propanoate + H2O <=> N-Formimino-L-glutamate (R02288, EC 3.5.2.7). Catalysed by imidazolonepropionase: G7079_10940.
Step 4: N-Formimino-L-glutamate <=> N-Formyl-L-glutamate. N-Formimino-L-glutamate + H2O <=> N-Formyl-L-glutamate + Ammonia (R02286, EC 3.5.3.13). Catalysed by formimidoylglutamate deiminase: G7079_10935.
Step 5: N-Formyl-L-glutamate <=> L-Glutamate. N-Formyl-L-glutamate + H2O <=> Formate + L-Glutamate (R00525, EC 3.5.1.68). Catalysed by N-formylglutamate deformylase: hutG (G7079_10620).

[Pentose phosphate pathway, non-oxidative phase, fructose-6P => ribose-5P (module M00007, complete in this genome)]
Step 1: D-Fructose 6-phosphate + D-Glyceraldehyde 3-phosphate <=> D-Erythrose 4-phosphate + D-Xylulose 5-phosphate (R01067, EC 2.2.1.1). Catalysed by transketolase: tkt (G7079_03745).
Step 2: D-Erythrose 4-phosphate + D-Fructose 6-phosphate <=> Sedoheptulose 7-phosphate + D-Glyceraldehyde 3-phosphate. Sedoheptulose 7-phosphate + D-Glyceraldehyde 3-phosphate <=> D-Erythrose 4-phosphate + D-Fructose 6-phosphate (R08575, EC 2.2.1.2). Catalysed by transaldolase: tal (G7079_00515).
Step 3: Sedoheptulose 7-phosphate + D-Glyceraldehyde 3-phosphate <=> D-Ribose 5-phosphate + D-Xylulose 5-phosphate (R01641, EC 2.2.1.1). Catalysed by transketolase: tkt.
Step 4: D-Xylulose 5-phosphate <=> D-Ribulose 5-phosphate. D-Ribulose 5-phosphate <=> D-Xylulose 5-phosphate (R01529, EC 5.1.3.1). Catalysed by ribulose-phosphate 3-epimerase: G7079_12820.
Step 5: D-Ribulose 5-phosphate <=> D-Ribose 5-phosphate. D-Ribose 5-phosphate <=> D-Ribulose 5-phosphate (R01056, EC 5.3.1.6). Catalysed by ribose 5-phosphate isomerase A: rpiA (G7079_03535).

[Biotin biosynthesis, pimeloyl-ACP/CoA => biotin (module M00123, complete in this genome)]
Step 1: Pimeloyl-[acyl-carrier protein] <=> 8-Amino-7-oxononanoate. Pimeloyl-[acyl-carrier protein] + L-Alanine <=> 8-Amino-7-oxononanoate + Acyl-carrier protein + CO2 (R10124, EC 2.3.1.47). Catalysed by 8-amino-7-oxononanoate synthase: bioF (G7079_01420).
Step 2: New starting compound: Pimeloyl-CoA <=> 8-Amino-7-oxononanoate. Pimeloyl-CoA + L-Alanine <=> 8-Amino-7-oxononanoate + CoA + CO2 (R03210, EC 2.3.1.47). Catalysed by 8-amino-7-oxononanoate synthase: bioF.
Step 3: 8-Amino-7-oxononanoate <=> 7,8-Diaminononanoate. S-Adenosyl-L-methionine + 8-Amino-7-oxononanoate <=> S-Adenosyl-4-methylthio-2-oxobutanoate + 7,8-Diaminononanoate (R03231, EC 2.6.1.62). Catalysed by adenosylmethionine---8-amino-7-oxononanoate aminotransferase: G7079_11785.
Step 4: 7,8-Diaminononanoate <=> Dethiobiotin. ATP + 7,8-Diaminononanoate + CO2 <=> ADP + Orthophosphate + Dethiobiotin (R03182, EC 6.3.3.3). Catalysed by dethiobiotin synthetase: bioD (G7079_03010).
Step 5: Dethiobiotin <=> Biotin. Dethiobiotin + Sulfur donor + 2 S-Adenosyl-L-methionine + 2 e- + 2 H+ <=> Biotin + 2 L-Methionine + 2 5'-Deoxyadenosine (R01078, EC 2.8.1.6). Catalysed by biotin synthase: bioB (G7079_01415).

[Molybdenum cofactor biosynthesis, GTP => molybdenum cofactor (module M00880, complete in this genome)]
Step 1: GTP <=> (8S)-3',8-Cyclo-7,8-dihydroguanosine 5'-triphosphate. GTP + S-Adenosyl-L-methionine + Reduced acceptor <=> (8S)-3',8-Cyclo-7,8-dihydroguanosine 5'-triphosphate + 5'-Deoxyadenosine + L-Methionine + Acceptor (R09394, EC 4.1.99.22). Catalysed by GTP 3',8-cyclase: moaA (G7079_05980), moaA (G7079_09875).
Step 2: (8S)-3',8-Cyclo-7,8-dihydroguanosine 5'-triphosphate <=> Precursor Z. (8S)-3',8-Cyclo-7,8-dihydroguanosine 5'-triphosphate + H2O <=> Precursor Z + Diphosphate (R11372, EC 4.6.1.17). Catalysed by cyclic pyranopterin monophosphate synthase: G7079_05975, moaC (G7079_09870).
Step 3: Precursor Z <=> Molybdopterin. Precursor Z + 2 Thiocarboxy-[sulfur-carrier protein] <=> Molybdopterin + 2 Sulfur-carrier protein (R09395, EC 2.8.1.12). Catalysed by molybdopterin synthase catalytic subunit: G7079_05960, G7079_09860.
Step 4: Molybdopterin <=> Adenylated molybdopterin. ATP + Molybdopterin <=> Diphosphate + Adenylated molybdopterin (R09726, EC 2.7.7.75). Catalysed by molybdopterin adenylyltransferase: moaB (G7079_11450).
Step 5: Adenylated molybdopterin <=> Molybdoenzyme molybdenum cofactor. Adenylated molybdopterin + Molybdate <=> Molybdoenzyme molybdenum cofactor + AMP + H2O (R09735, EC 2.10.1.1). Catalysed by molybdopterin molybdotransferase: G7079_05970, G7079_07570.

[GDP-D-Rha4N biosynthesis, Fru-6P => GDP-D-Rha4N (module M01006, complete in this genome)]
Step 1: D-Fructose 6-phosphate <=> D-Mannose 6-phosphate. D-Mannose 6-phosphate <=> D-Fructose 6-phosphate (R00772, EC 5.3.1.8). Catalysed by mannose-1-phosphate guanylyltransferase / mannose-6-phosphate isomerase: G7079_04450.
Step 2: D-Mannose 6-phosphate <=> D-Mannose 1-phosphate (R01818, EC 5.4.2.8). Catalysed by phosphomannomutase / phosphoglucomutase: G7079_02140.
Step 3: D-Mannose 1-phosphate <=> GDP-mannose. GTP + D-Mannose 1-phosphate <=> Diphosphate + GDP-mannose (R00885, EC 2.7.7.13). Catalysed by mannose-1-phosphate guanylyltransferase / mannose-6-phosphate isomerase: G7079_04450.
Step 4: GDP-mannose <=> GDP-4-dehydro-6-deoxy-D-mannose. GDP-mannose <=> GDP-4-dehydro-6-deoxy-D-mannose + H2O (R00888, EC 4.2.1.47). Catalysed by GDPmannose 4,6-dehydratase: gmd (G7079_12110).
Step 5: GDP-4-dehydro-6-deoxy-D-mannose <=> GDP-4-amino-4,6-dideoxy-alpha-D-mannose. GDP-4-amino-4,6-dideoxy-alpha-D-mannose + 2-Oxoglutarate <=> GDP-4-dehydro-6-deoxy-D-mannose + L-Glutamate (R10460, EC 2.6.1.102). Catalysed by perosamine synthetase: G7079_12150.

[Methionine degradation (module M00035, complete in this genome)]
Step 1: L-Methionine <=> S-Adenosyl-L-methionine. Orthophosphate + Diphosphate + S-Adenosyl-L-methionine <=> ATP + L-Methionine + H2O (R00177, EC 2.5.1.6). Catalysed by S-adenosylmethionine synthetase: G7079_03955.
Step 2: S-Adenosyl-L-methionine <=> S-Adenosyl-L-homocysteine. S-Adenosyl-L-methionine + DNA cytosine <=> S-Adenosyl-L-homocysteine + 5-Methylcytosine in DNA (R04858, EC 2.1.1.37). Catalysed by DNA (cytosine-5)-methyltransferase 1: G7079_02590.
Step 3: S-Adenosyl-L-homocysteine <=> L-Homocysteine. S-Adenosyl-L-homocysteine + H2O <=> Adenosine + L-Homocysteine (R00192, EC 3.13.2.1). Catalysed by adenosylhomocysteinase: G7079_03950.
Step 4: L-Serine + L-Homocysteine <=> L-Cystathionine. L-Serine + L-Homocysteine <=> L-Cystathionine + H2O (R01290, EC 4.2.1.22). Catalysed by cystathionine beta-synthase: G7079_12675.

[Adenine ribonucleotide biosynthesis, IMP => ADP,ATP (module M00049, complete in this genome)]
Step 1: IMP <=> N6-(1,2-Dicarboxyethyl)-AMP. GTP + IMP + L-Aspartate <=> GDP + Orthophosphate + N6-(1,2-Dicarboxyethyl)-AMP (R01135, EC 6.3.4.4). Catalysed by adenylosuccinate synthase: G7079_10475.
Step 2: N6-(1,2-Dicarboxyethyl)-AMP <=> AMP. N6-(1,2-Dicarboxyethyl)-AMP <=> Fumarate + AMP (R01083, EC 4.3.2.2). Catalysed by adenylosuccinate lyase: purB.
Step 3: AMP <=> ADP. ATP + AMP <=> 2 ADP (R00127, EC 2.7.4.3). Catalysed by adenylate kinase: G7079_03420.
Step 4: ADP <=> ATP. ATP + NDP <=> ADP + Nucleoside triphosphate (R00331, EC 2.7.4.6). Catalysed by nucleoside-diphosphate kinase: ndk.

[CMP-KDO biosynthesis, ribulose-5P => CMP-KDO (module M00063, complete in this genome)]
Step 1: D-Ribulose 5-phosphate <=> D-Arabinose 5-phosphate. D-Arabinose 5-phosphate <=> D-Ribulose 5-phosphate (R01530, EC 5.3.1.13). Catalysed by arabinose-5-phosphate isomerase: G7079_04390.
Step 2: D-Arabinose 5-phosphate <=> 3-Deoxy-D-manno-octulosonate 8-phosphate. 3-Deoxy-D-manno-octulosonate 8-phosphate + Orthophosphate <=> Phosphoenolpyruvate + D-Arabinose 5-phosphate + H2O (R03254, EC 2.5.1.55). Catalysed by 2-dehydro-3-deoxyphosphooctonate aldolase (KDO 8-P synthase): kdsA (G7079_10600).
Step 3: 3-Deoxy-D-manno-octulosonate 8-phosphate <=> 3-Deoxy-D-manno-octulosonate. 3-Deoxy-D-manno-octulosonate 8-phosphate + H2O <=> 3-Deoxy-D-manno-octulosonate + Orthophosphate (R03350, EC 3.1.3.45). Catalysed by 3-deoxy-D-manno-octulosonate 8-phosphate phosphatase (KDO 8-P phosphatase): G7079_04385.
Step 4: 3-Deoxy-D-manno-octulosonate <=> CMP-3-deoxy-D-manno-octulosonate. CTP + 3-Deoxy-D-manno-octulosonate <=> Diphosphate + CMP-3-deoxy-D-manno-octulosonate (R03351, EC 2.7.7.38). Catalysed by 3-deoxy-manno-octulosonate cytidylyltransferase (CMP-KDO synthetase): kdsB (G7079_06955).

[Entner-Doudoroff pathway, glucose-6P => glyceraldehyde-3P + pyruvate (module M00008, complete in this genome)]
Step 1: beta-D-Glucose 6-phosphate <=> D-Glucono-1,5-lactone 6-phosphate. beta-D-Glucose 6-phosphate + NADP+ <=> D-Glucono-1,5-lactone 6-phosphate + NADPH + H+ (R02736, EC 1.1.1.363, 1.1.1.49). Catalysed by glucose-6-phosphate 1-dehydrogenase: zwf (G7079_06385).
Step 2: D-Glucono-1,5-lactone 6-phosphate <=> 6-Phospho-D-gluconate. D-Glucono-1,5-lactone 6-phosphate + H2O <=> 6-Phospho-D-gluconate (R02035, EC 3.1.1.31). Catalysed by 6-phosphogluconolactonase: pgl (G7079_06380).
Step 3: 6-Phospho-D-gluconate <=> 2-Dehydro-3-deoxy-6-phospho-D-gluconate. 6-Phospho-D-gluconate <=> 2-Dehydro-3-deoxy-6-phospho-D-gluconate + H2O (R02036, EC 4.2.1.12). Catalysed by phosphogluconate dehydratase: G7079_06375.
Step 4: 2-Dehydro-3-deoxy-6-phospho-D-gluconate <=> D-Glyceraldehyde 3-phosphate + Pyruvate (R05605, EC 4.1.2.14). Catalysed by 2-dehydro-3-deoxyphosphogluconate aldolase / (4S)-4-hydroxy-2-oxoglutarate aldolase: G7079_06365.

[Assimilatory sulfate reduction, sulfate => H2S (module M00176, complete in this genome)]
Step 1: Sulfate <=> Adenylyl sulfate. ATP + Sulfate <=> Diphosphate + Adenylyl sulfate (R00529, EC 2.7.7.4). Catalysed by bifunctional enzyme CysN/CysC: cysN (G7079_07000); sulfate adenylyltransferase subunit 2: cysD (G7079_06995).
Step 2: Adenylyl sulfate <=> 3'-Phosphoadenylyl sulfate. ATP + Adenylyl sulfate <=> ADP + 3'-Phosphoadenylyl sulfate (R00509, EC 2.7.1.25). Catalysed by bifunctional enzyme CysN/CysC: cysN.
Step 3: 3'-Phosphoadenylyl sulfate <=> Sulfite. Thioredoxin + 3'-Phosphoadenylyl sulfate <=> Thioredoxin disulfide + Sulfite + Adenosine 3',5'-bisphosphate (R02021, EC 1.8.4.8). Catalysed by phosphoadenosine phosphosulfate reductase: G7079_04470.
Step 4: Sulfite <=> Hydrogen sulfide. Hydrogen sulfide + 3 NADP+ + 3 H2O <=> Sulfite + 3 NADPH + 3 H+ (R00858, EC 1.8.1.2). Catalysed by sulfite reductase (NADPH) flavoprotein alpha-component: G7079_04480; sulfite reductase (NADPH) hemoprotein beta-component: cysI (G7079_04475).

[Glycine cleavage system (module M00621, complete in this genome)]
Step 1: Glycine + Lipoylprotein <=> [Protein]-S8-aminomethyldihydrolipoyllysine + CO2 (R03425, EC 1.4.4.2). Catalysed by glycine cleavage system P protein (glycine dehydrogenase): gcvP (G7079_10445).
Step 2: [Protein]-S8-aminomethyldihydrolipoyllysine + Tetrahydrofolate <=> Dihydrolipoylprotein + 5,10-Methylenetetrahydrofolate + Ammonia (R04125, EC 2.1.2.10). Catalysed by glycine cleavage system T protein (aminomethyltransferase): gcvT (G7079_04040).
Step 3: Dihydrolipoylprotein <=> Lipoylprotein. Dihydrolipoylprotein + NAD+ <=> Lipoylprotein + NADH + H+ (R03815, EC 1.8.1.4). Catalysed by dihydrolipoyl dehydrogenase: lpdA, G7079_11100.
Step 4: From the substrate of step 2: Glycine + Tetrahydrofolate <=> Ammonia + 5,10-Methylenetetrahydrofolate. Glycine + Tetrahydrofolate + NAD+ <=> 5,10-Methylenetetrahydrofolate + Ammonia + CO2 + NADH + H+ (R01221, EC 1.4.1.27). Catalysed by glycine cleavage system P protein (glycine dehydrogenase): gcvP; dihydrolipoyl dehydrogenase: lpdA, G7079_11100; glycine cleavage system T protein (aminomethyltransferase): gcvT; glycine cleavage system H protein: gcvH (G7079_04045).

[Leucine biosynthesis, 2-oxoisovalerate => 2-oxoisocaproate (module M00432, complete in this genome)]
Step 1: 3-Methyl-2-oxobutanoic acid + Acetyl-CoA <=> alpha-Isopropylmalate. alpha-Isopropylmalate + CoA <=> Acetyl-CoA + 3-Methyl-2-oxobutanoic acid + H2O (R01213, EC 2.3.3.13). Catalysed by 2-isopropylmalate synthase: G7079_03340.
Step 2: alpha-Isopropylmalate => (2R,3S)-3-Isopropylmalate. alpha-Isopropylmalate <=> 2-Isopropylmaleate + H2O (R03968, EC 4.2.1.33). Catalysed by 3-isopropylmalate/(R)-2-methylmalate dehydratase large subunit: leuC (G7079_03335); 3-isopropylmalate/(R)-2-methylmalate dehydratase small subunit: leuD (G7079_03330). Then: (2R,3S)-3-Isopropylmalate <=> 2-Isopropylmaleate + H2O (R04001, EC 4.2.1.33). Catalysed by 3-isopropylmalate/(R)-2-methylmalate dehydratase large subunit: leuC; 3-isopropylmalate/(R)-2-methylmalate dehydratase small subunit: leuD.
Step 3: (2R,3S)-3-Isopropylmalate <=> 4-Methyl-2-oxopentanoate. (2R,3S)-3-Isopropylmalate + NAD+ <=> (2S)-2-Isopropyl-3-oxosuccinate + NADH + H+ (R04426, EC 1.1.1.85). Catalysed by 3-isopropylmalate dehydrogenase: leuB (G7079_03325). Then: 4-Methyl-2-oxopentanoate + CO2 <=> (2S)-2-Isopropyl-3-oxosuccinate (R01652). Non-enzymatic.

[Fatty acid biosynthesis, initiation (module M00082, complete in this genome)]
Step 1: Acetyl-CoA <=> Malonyl-CoA. ATP + Acetyl-CoA + HCO3- <=> ADP + Orthophosphate + Malonyl-CoA (R00742, EC 6.4.1.2). Catalysed by acetyl-CoA carboxylase, biotin carboxylase subunit: accC (G7079_03195); acetyl-CoA carboxylase carboxyl transferase subunit alpha: G7079_05620; acetyl-CoA carboxylase carboxyl transferase subunit beta: G7079_06670; acetyl-CoA carboxylase biotin carboxyl carrier protein: G7079_03200.
Step 2: Malonyl-CoA <=> Malonyl-[acyl-carrier protein]. Malonyl-CoA + Acyl-carrier protein <=> CoA + Malonyl-[acyl-carrier protein] (R01626, EC 2.3.1.39). Catalysed by [acyl-carrier-protein] S-malonyltransferase: fabD (G7079_09755).
Step 3: From the substrate of step 1: Acetyl-CoA <=> Acetyl-[acyl-carrier protein]. Reaction R01624. No gene is listed for this step.
Step 4: Acetyl-[acyl-carrier protein] + Malonyl-[acyl-carrier protein] <=> Acetoacetyl-[acp]. Reaction R04355 (fabB, fabF), as in step 1 of module M00083.
Alternative to steps 3-4: Acetyl-CoA + Malonyl-[acyl-carrier protein] <=> Acetoacetyl-[acp]. Acetyl-CoA + Malonyl-[acyl-carrier protein] <=> Acetoacetyl-[acp] + CoA + CO2 (R10707, EC 2.3.1.180). Catalysed by 3-oxoacyl-[acyl-carrier-protein] synthase III: G7079_09760.

[dTDP-L-Rha biosynthesis, Glc-1P => dTDP-L-Rha (module M00793, complete in this genome)]
Step 1: D-Glucose 1-phosphate <=> dTDP-glucose. dTTP + D-Glucose 1-phosphate <=> Diphosphate + dTDP-glucose (R02328, EC 2.7.7.24). Catalysed by glucose-1-phosphate thymidylyltransferase: rfbA (G7079_04645).
Step 2: dTDP-glucose <=> dTDP-4-oxo-6-deoxy-D-glucose. dTDP-glucose <=> dTDP-4-oxo-6-deoxy-D-glucose + H2O (R06513, EC 4.2.1.46). Catalysed by dTDP-glucose 4,6-dehydratase: rfbB (G7079_04640).
Step 3: dTDP-4-oxo-6-deoxy-D-glucose <=> dTDP-4-dehydro-beta-L-rhamnose (R06514, EC 5.1.3.13). Catalysed by dTDP-4-dehydrorhamnose 3,5-epimerase: rfbC (G7079_04650).
Step 4: dTDP-4-dehydro-beta-L-rhamnose <=> dTDP-L-rhamnose. dTDP-L-rhamnose + NADP+ <=> dTDP-4-dehydro-beta-L-rhamnose + NADPH + H+ (R02777, EC 1.1.1.133). Catalysed by dTDP-4-dehydrorhamnose reductase: rfbD (G7079_04655).

[Lipoic acid biosynthesis, plants and bacteria, octanoyl-ACP => dihydrolipoyl-E2/H (module M00881, complete in this genome)]
Step 1: Octanoyl-[acp] <=> [Lipoyl-carrier protein E2]-N6-octanoyl-L-lysine. Octanoyl-[acp] + Lipoyl-carrier protein E2 <=> [Lipoyl-carrier protein E2]-N6-octanoyl-L-lysine + Acyl-carrier protein (R12427, EC 2.3.1.181). Catalysed by lipoyl(octanoyl) transferase: lipB (G7079_00020).
Step 2: [Lipoyl-carrier protein E2]-N6-octanoyl-L-lysine <=> Enzyme N6-(dihydrolipoyl)lysine. [Lipoyl-carrier protein E2]-N6-octanoyl-L-lysine + [Fe-S] cluster scaffold protein carrying a [4Fe-4S]2+ cluster + 2 S-Adenosyl-L-methionine + 2 Reduced [2Fe-2S] ferredoxin + 8 H+ <=> Enzyme N6-(dihydrolipoyl)lysine + [Fe-S] cluster scaffold protein + 2 Hydrogen sulfide + 4 Fe2+ + 2 L-Methionine + 2 5'-Deoxyadenosine + 2 Oxidized [2Fe-2S] ferredoxin (R12423, EC 2.8.1.8). Catalysed by lipoyl synthase: lipA (G7079_00015).
Step 3: From the substrate of step 1: Octanoyl-[acp] <=> [Glycine cleavage system H]-N6-octanoyl-L-lysine. Octanoyl-[acp] + Glycine cleavage system H <=> [Glycine cleavage system H]-N6-octanoyl-L-lysine + Acyl-carrier protein (R12428, EC 2.3.1.181). Catalysed by lipoyl(octanoyl) transferase: lipB.
Step 4: [Glycine cleavage system H]-N6-octanoyl-L-lysine <=> Dihydrolipoylprotein. [Glycine cleavage system H]-N6-octanoyl-L-lysine + [Fe-S] cluster scaffold protein carrying a [4Fe-4S]2+ cluster + 2 S-Adenosyl-L-methionine + 2 Reduced [2Fe-2S] ferredoxin + 8 H+ <=> Dihydrolipoylprotein + [Fe-S] cluster scaffold protein + 2 Hydrogen sulfide + 4 Fe2+ + 2 L-Methionine + 2 5'-Deoxyadenosine + 2 Oxidized [2Fe-2S] ferredoxin (R12424, EC 2.8.1.8). Catalysed by lipoyl synthase: lipA.

[UDP-L-FucNAc biosynthesis, UDP-GlcNAc => UDP-L-FucNAc (module M00923, complete in this genome)]
Step 1: UDP-N-acetyl-alpha-D-glucosamine <=> UDP-2-acetamido-2,6-dideoxy-beta-L-arabino-hexos-4-ulose. UDP-N-acetyl-alpha-D-glucosamine <=> UDP-2-acetamido-2,6-dideoxy-beta-L-arabino-hexos-4-ulose + H2O (R09697, EC 4.2.1.115). Catalysed by UDP-N-acetylglucosamine 4,6-dehydratase: G7079_07095.
Step 2: UDP-2-acetamido-2,6-dideoxy-beta-L-arabino-hexos-4-ulose <=> UDP-2-acetamido-2,6-dideoxy-beta-L-lyxo-4-hexulose (R12553, EC 1.1.1.367). Catalysed by UDP-2-acetamido-2,6-beta-L-arabino-hexul-4-ose reductase: G7079_07105.
Step 3: UDP-2-acetamido-2,6-dideoxy-beta-L-lyxo-4-hexulose <=> UDP-2-acetamido-2,6-dideoxy-beta-L-talose. UDP-2-acetamido-2,6-dideoxy-beta-L-lyxo-4-hexulose + NADPH + H+ <=> UDP-2-acetamido-2,6-dideoxy-beta-L-talose + NADP+ (R12552, EC 1.1.1.367). Catalysed by UDP-2-acetamido-2,6-beta-L-arabino-hexul-4-ose reductase: G7079_07105.
Step 4: UDP-2-acetamido-2,6-dideoxy-beta-L-talose <=> UDP-N-acetyl-beta-L-fucosamine (R10676, EC 5.1.3.28). Catalysed by UDP-N-acetyl-L-fucosamine synthase: wecB (G7079_07110).

[UDP-MurNAc biosynthesis, anhMurNAc => UDP-MurNAc (module M00996, complete in this genome)]
Step 1: 1,6-Anhydro-N-acetyl-beta-muramate <=> N-Acetylmuramic acid 6-phosphate. ATP + 1,6-Anhydro-N-acetyl-beta-muramate + H2O <=> ADP + N-Acetylmuramic acid 6-phosphate (R12755, EC 2.7.1.170). Catalysed by anhydro-N-acetylmuramic acid kinase: G7079_02170.
Step 2: N-Acetylmuramic acid 6-phosphate <=> N-Acetylmuramate. N-Acetylmuramic acid 6-phosphate + H2O <=> N-Acetylmuramate + Orthophosphate (R11785, EC 3.1.3.105). Catalysed by N-acetyl-D-muramate 6-phosphate phosphatase: gph (G7079_09370).
Step 3: N-Acetylmuramate <=> N-Acetylmuramic acid alpha-1-phosphate. N-Acetylmuramate + ATP <=> N-Acetylmuramic acid alpha-1-phosphate + ADP (R11024, EC 2.7.1.221). Catalysed by N-acetylmuramate 1-kinase: G7079_04445.
Step 4: N-Acetylmuramic acid alpha-1-phosphate <=> UDP-N-acetylmuramate. N-Acetylmuramic acid alpha-1-phosphate + UTP <=> UDP-N-acetylmuramate + Diphosphate (R11025, EC 2.7.7.99). Catalysed by N-acetyl-alpha-D-muramate 1-phosphate uridylyltransferase: G7079_04440.

[Proline biosynthesis, glutamate => proline (module M00015, complete in this genome)]
Step 1: L-Glutamate <=> L-Glutamyl 5-phosphate. ATP + L-Glutamate <=> ADP + L-Glutamyl 5-phosphate (R00239, EC 2.7.2.11). Catalysed by glutamate 5-kinase: proB (G7079_09285).
Step 2: L-Glutamyl 5-phosphate <=> L-Glutamate 5-semialdehyde. L-Glutamate 5-semialdehyde + Orthophosphate + NADP+ <=> L-Glutamyl 5-phosphate + NADPH + H+ (R03313, EC 1.2.1.41). Catalysed by glutamate-5-semialdehyde dehydrogenase: G7079_09280.
Step 3: L-Glutamate 5-semialdehyde <=> (S)-1-Pyrroline-5-carboxylate. L-Glutamate 5-semialdehyde <=> (S)-1-Pyrroline-5-carboxylate + H2O (R03314). Non-enzymatic.
Step 4: (S)-1-Pyrroline-5-carboxylate <=> L-Proline. L-Proline + NADP+ <=> (S)-1-Pyrroline-5-carboxylate + NADPH + H+ (R01251, EC 1.5.1.2). Catalysed by pyrroline-5-carboxylate reductase: G7079_04295.

[UDP-Glc biosynthesis, Glc => UDP-Glc (module M00549, complete in this genome)]
Step 1: alpha-D-Glucose <=> alpha-D-Glucose 6-phosphate. Reaction R01786 (glk), as in step 1 of module M00001.
Step 2: alpha-D-Glucose 6-phosphate <=> D-Glucose 1-phosphate. D-Glucose 1-phosphate <=> alpha-D-Glucose 6-phosphate (R00959, EC 5.4.2.2). Catalysed by phosphomannomutase / phosphoglucomutase: G7079_02140.
Step 3: D-Glucose 1-phosphate <=> UDP-glucose. UTP + D-Glucose 1-phosphate <=> Diphosphate + UDP-glucose (R00289, EC 2.7.7.9). Catalysed by UTP--glucose-1-phosphate uridylyltransferase: galU (G7079_07510).

[Phosphatidylcholine (PC) biosynthesis, PE => PC (module M00091, complete in this genome)]
Step 1: Phosphatidylethanolamine <=> Phosphatidyl-N-methylethanolamine. S-Adenosyl-L-methionine + Phosphatidylethanolamine <=> S-Adenosyl-L-homocysteine + Phosphatidyl-N-methylethanolamine (R02056, EC 2.1.1.17). Catalysed by phosphatidylethanolamine/phosphatidyl-N-methylethanolamine N-methyltransferase: G7079_04745.
Step 2: Phosphatidyl-N-methylethanolamine <=> Phosphatidyl-N-dimethylethanolamine. S-Adenosyl-L-methionine + Phosphatidyl-N-methylethanolamine <=> S-Adenosyl-L-homocysteine + Phosphatidyl-N-dimethylethanolamine (R03424, EC 2.1.1.71). Catalysed by phosphatidylethanolamine/phosphatidyl-N-methylethanolamine N-methyltransferase: G7079_04745.
Step 3: Phosphatidyl-N-dimethylethanolamine <=> Phosphatidylcholine. S-Adenosyl-L-methionine + Phosphatidyl-N-dimethylethanolamine <=> S-Adenosyl-L-homocysteine + Phosphatidylcholine (R01320, EC 2.1.1.71). Catalysed by phosphatidylethanolamine/phosphatidyl-N-methylethanolamine N-methyltransferase: G7079_04745.

[Phosphatidylethanolamine (PE) biosynthesis, PA => PS => PE (module M00093, complete in this genome)]
Step 1: Phosphatidate <=> CDP-diacylglycerol. CTP + Phosphatidate <=> Diphosphate + CDP-diacylglycerol (R01799, EC 2.7.7.41). Catalysed by phosphatidate cytidylyltransferase: G7079_05675.
Step 2: CDP-diacylglycerol <=> Phosphatidylserine. CDP-diacylglycerol + L-Serine <=> CMP + Phosphatidylserine (R01800, EC 2.7.8.8). Catalysed by CDP-diacylglycerol---serine O-phosphatidyltransferase: G7079_08450, pssA (G7079_12515).
Step 3: Phosphatidylserine <=> Phosphatidylethanolamine. Phosphatidylserine <=> Phosphatidylethanolamine + CO2 (R02055, EC 4.1.1.65). Catalysed by phosphatidylserine decarboxylase: psd (G7079_06615).

[Glutathione biosynthesis, glutamate => glutathione (module M00118, complete in this genome)]
Step 1: L-Glutamate <=> gamma-L-Glutamyl-L-cysteine. ATP + L-Glutamate + L-Cysteine <=> ADP + Orthophosphate + gamma-L-Glutamyl-L-cysteine (R00894, EC 6.3.2.2). Catalysed by glutamate---cysteine ligase: G7079_02485.
Step 2: gamma-L-Glutamyl-L-cysteine <=> Glutathione. ATP + gamma-L-Glutamyl-L-cysteine + Glycine <=> ADP + Orthophosphate + Glutathione (R00497, EC 6.3.2.3). Catalysed by glutathione synthase: gshB (G7079_11830).

[Proline degradation, proline => glutamate (module M00970, complete in this genome)]
Step 1: L-Proline <=> (S)-1-Pyrroline-5-carboxylate. L-Proline + Quinone <=> (S)-1-Pyrroline-5-carboxylate + Hydroquinone (R01253, EC 1.5.5.2). Catalysed by RHH-type transcriptional regulator, proline utilization regulon repressor / proline dehydrogenase / delta 1-pyrroline-5-carboxylate dehydrogenase: putA (G7079_02315).
